Organism: Rattus norvegicus
Category: Metabolite Pathway / Metabolic
Propagated by homology from SMP0024696

Summary
A triglyceride (TG, triacylglycerol, TAG, or triacylglyceride) is an ester derived from glycerol and three fatty acids. Triglycerides are the main constituents of body fat in humans and other animals, as well as vegetable fat. They are also present in the blood to enable the bidirectional transference of adipose fat and blood glucose from the liver, and are a major component of human skin oils (Wikipedia). De novo biosynthesis of triglycerides is also known as the phosphatidic acid pathway, and it is mainly associated with the liver and adipose tissue. All membrane-localized enzymes are coloured dark green in the image. First, dihydroxyacetone phosphate (or glycerone phosphate) from glycolysis is used by the cytosolic enzyme glycerol-3-phosphate dehydrogenase [NAD(+)] to synthesize sn-glycerol 3-phosphate. Second, the mitochondrial outer membrane enzyme glycerol-3-phosphate acyltransferase esterifies an acyl-group to the sn-1 position of sn-glycerol 3-phosphate to form 1-acyl-sn-glycerol 3-phosphate (lysophosphatidic acid or LPA). The next three steps are localized to the endoplasmic reticulum membrane. The enzyme 1-acyl-sn-glycerol-3-phosphate acyltransferase converts LPA into phosphatidic acid (1,2-diacyl-sn-glycerol 3-phosphate) by esterifying an acyl-group to the sn-2 position of the glycerol backbone. Next, magnesium-dependent phosphatidate phosphatase catalyzes the conversion of phosphatidic acid into diacylglycerol. Last, the enzyme diacylglycerol O-acyltransferase synthesizes triacylglycerol from diacylglycerol and a fatty acyl-CoA.

Reactions and transport
1. NADH + Dihydroxyacetone phosphate + Hydrogen Ion => NAD + Glycerol 3-phosphate; catalyst: Glycerol-3-phosphate dehydrogenase [NAD(+)], cytoplasmic (Gpd1l)
2. gamma-Linolenoyl-CoA + Glycerol 3-phosphate => Coenzyme A + LPA(18:3(6Z,9Z,12Z)/0:0); catalyst: Glycerol-3-phosphate acyltransferase 2, mitochondrial (Gpat2)
3. Transport: LPA(18:3(6Z,9Z,12Z)/0:0) [Mitochondrial Outer Membrane] => LPA(18:3(6Z,9Z,12Z)/0:0) [Endoplasmic Reticulum Membrane]
4. Eicosapentaenoyl-CoA + LPA(18:3(6Z,9Z,12Z)/0:0) => Coenzyme A + PA(18:3(6Z,9Z,12Z)/20:5(5Z,8Z,11Z,14Z,17Z)); catalyst: 1-acylglycerol-3-phosphate O-acyltransferase 1
5. Water + PA(18:3(6Z,9Z,12Z)/20:5(5Z,8Z,11Z,14Z,17Z)) => Phosphate + DG(18:3(6Z,9Z,12Z)/20:5(5Z,8Z,11Z,14Z,17Z)/0:0); catalyst: Lipin 2
6. Eicosapentaenoyl-CoA + DG(18:3(6Z,9Z,12Z)/20:5(5Z,8Z,11Z,14Z,17Z)/0:0) => Coenzyme A + TG(18:3(6Z,9Z,12Z)/20:5(5Z,8Z,11Z,14Z,17Z)/20:5(5Z,8Z,11Z,14Z,17Z)); catalyst: Diacylglycerol O-acyltransferase (Dgat1)

Linked pathways
Glycolysis via Dihydroxyacetone phosphate

Proteins
Glycerol-3-phosphate dehydrogenase [NAD(+)] (Gpd1l, D3ZAP9); Glycerol-3-phosphate acyltransferase 2, mitochondrial (Gpat2, D3ZI76); 1-acylglycerol-3-phosphate O-acyltransferase 1; Lipin 2; Diacylglycerol O-acyltransferase 1 (Dgat1, Q9ERM3)

Metabolites
Coenzyme A; DG(18:3(6Z,9Z,12Z)/20:5(5Z,8Z,11Z,14Z,17Z)/0:0); Dihydroxyacetone phosphate; Eicosapentaenoyl-CoA; Glycerol 3-phosphate; Hydrogen Ion; LPA(18:3(6Z,9Z,12Z)/0:0); NAD; NADH; PA(18:3(6Z,9Z,12Z)/20:5(5Z,8Z,11Z,14Z,17Z)); Phosphate; TG(18:3(6Z,9Z,12Z)/20:5(5Z,8Z,11Z,14Z,17Z)/20:5(5Z,8Z,11Z,14Z,17Z)); Water; gamma-Linolenoyl-CoA

References
PMID 15057822, PMID 22673903

Pathway: De Novo Triacylglycerol Biosynthesis TG(18:3(6Z,9Z,12Z)/20:5(5Z,8Z,11Z,14Z,17Z)/20:5(5Z,8Z,11Z,14Z,17Z)) (SMP0091039, PW092059)